AGORA2 Enterobacter sp MGH 8: CoA synthesis
Organism: Enterobacter sp MGH 8
11 reactions and 11 genes.

- 3-methyl-2-oxobutanoate + H2O + 5,10-Methylenetetrahydrofolate -> 2-Dehydropantoate + 5,6,7,8-Tetrahydrofolate in the cytosol. 3-methyl-2-oxobutanoate hydroxymethyltransferase (EC 2.1.2.11), encoded by L354_RS19245. MetaNetX MNXR3626.
- 2-Dehydropantoate + H+ + NADPH <-> NADP+ + (R)-Pantoate in the cytosol. 2 dehydropantoate 2 reductase (EC 1.1.1.169), encoded by L354_RS02320 or (L354_RS18255 or L354_RS17575). MetaNetX MNXR1788.
- beta-alanine + ATP + (R)-Pantoate -> AMP + H+ + (R)-Pantothenate + Diphosphate in the cytosol. pantothenate synthase (EC 6.3.2.1), encoded by L354_RS19250. MetaNetX MNXR4088.
- ATP + (R)-Pantothenate -> D-4-Phosphopantothenate + ADP + H+ in the cytosol. Pantothenate Kinase (EC 2.7.1.33), encoded by L354_RS21870. Rhea 16376; KEGG R03018; MetaNetX MNXR103050.
- D-4-Phosphopantothenate + ATP + L-cysteine -> N-((R)-4-Phosphopantothenoyl)-L-cysteine + AMP + H+ + Diphosphate in the cytosol. Phosphopantothenate-Cysteine Ligase (EC 6.3.2.-, 6.3.2.5), encoded by L354_RS22430. Rhea 25159; KEGG R04230; MetaNetX MNXR103120.
- N-((R)-4-Phosphopantothenoyl)-L-cysteine + H+ -> CO2 + Pantetheine 4-phosphate in the cytosol. Phosphopantothenoylcysteine Decarboxylase (EC 4.1.1.36), encoded by L354_RS22430 and L354_RS22430. Rhea 16796; KEGG R03269; MetaNetX MNXR103098.
- ATP + H+ + Pantetheine 4-phosphate -> Dephospho-CoA + Diphosphate in the cytosol. Phosphopantetheine Adenylyltransferase (Ec 2.7.7.3), encoded by L354_RS22405. MetaNetX MNXR4514.
- ATP + Dephospho-CoA -> ADP + CoA + H+ in the cytosol. Dephospho Coenzyme A Kinase (EC 2.7.1.24), encoded by L354_RS19435. Rhea 18248; KEGG R00130; MetaNetX MNXR97762.
- D-4-Phosphopantothenate + CTP + L-cysteine -> N-((R)-4-Phosphopantothenoyl)-L-cysteine + CMP + H+ + Diphosphate in the cytosol. (R)-4-Phosphopantothenate:L-Cysteine Ligase Ec:6.3.2.5, encoded by L354_RS22430. MetaNetX MNXR4400.
- apoprotein + CoA -> acyl carrier protein + H+ + adenosine 3,5-bismonophosphate(4-) in the cytosol. acyl-carrier protein synthase (EC 2.7.8.7), encoded by L354_RS07455. MetaNetX MNXR81542.
- acyl carrier protein + H2O -> apoprotein + H+ + Pantetheine 4-phosphate in the cytosol. [acyl-carrier-protein] phosphodiesterase (EC 3.1.4.14), encoded by L354_RS18350. MetaNetX MNXR81549.